iJDZ836 (ModelSEED/ModelSEEDDatabase): S-methyl-5-thio-alpha-D-ribose 1-phosphate degradation I
Organism: Neurospora crassa OR74A
6 reactions and 2 genes.

1. METHYLTHIOADENOSINE-NUCLEOSIDASE-RXN, EC 3.2.2.16
   S-methyl-5'-thioadenosine + H2O -> S-methyl-5-thio-D-ribose + adenine  (cytosol)

2. 5-METHYLTHIORIBOSE-KINASE-RXN, EC 2.7.1.100
   ATP + S-methyl-5-thio-D-ribose -> ADP + 5-methylthioribose-1-phosphate + H+  (cytosol)

3. 5.3.1.23-RXN
   5-methylthioribose-1-phosphate -> 5-methylthioribulose-1-phosphate  (cytosol)
   Genes: NCU02226

4. R145-RXN, EC 4.2.1.109
   5-methylthioribulose-1-phosphate -> 5-(methylthio)-2,3-dioxopentyl phosphate + H2O  (cytosol)
   Genes: NCU09264

5. R82-RXN
   5-(methylthio)-2,3-dioxopentyl phosphate -> 2-hydroxy-3-keto-5-methylthio-1-phosphopentene + H+  (cytosol)

6. R83-RXN
   2-hydroxy-3-keto-5-methylthio-1-phosphopentene + H2O -> 1,2-dihydroxy-5-(methylthio)pent-1-en-3-one + phosphate  (cytosol)

Genes: NCU02226, NCU09264